Methionine Metabolism in Yoonia vestfoldensis
Subsystem of Yoonia_vestfoldensis (zimmermann-kogadeeva-group/Practical_Metabolic_modelling), a genome-scale metabolic model of Yoonia vestfoldensis. It holds 19 reactions and 19 genes.
The model file names no subsystems; reactions are grouped by the subsystem or pathway that their identifiers have in BiGG, VMH, KEGG or MetaCyc, so a group may be only a fragment of its pathway.

- Acetyl-CoA + L-Homoserine => O Acetyl L homoserine + CoA in the cytosol. Homoserine O trans acetylase (EC 2.3.1.31), encoded by 314232_SAMN02436109_GCA_000152785_00894 or 314232_SAMN02436109_GCA_000152785_01457. Rhea 13701, 13702; KEGG R01776; MetaNetX MNXR100736.
- O Acetyl L homoserine + Hydrogen sulfide => Acetate + H+ + L-Homocysteine in the cytosol. O acetylhomoserine  thiol  lyase (EC 2.5.1.49), encoded by 314232_SAMN02436109_GCA_000152785_01457. Rhea 27822, 27823; KEGG R01287; MetaNetX MNXR95631.
- S-Adenosyl-L-homocysteine + H2O <=> Adenosine + L-Homocysteine in the cytosol. Adenosylhomocysteinase (EC 3.3.1.1), encoded by 314232_SAMN02436109_GCA_000152785_02262. Rhea 21708, 21709; KEGG R00192; MetaNetX MNXR95492.
- L-Homocysteine + L-Serine => L-Cystathionine + H2O in the cytosol. Cystathionine beta synthase (EC 4.2.1.22), encoded by 314232_SAMN02436109_GCA_000152785_01991 or 314232_SAMN02436109_GCA_000152785_02111. Rhea 10112, 10113; KEGG R01290; MetaNetX MNXR97019.
- L-Cystathionine + H2O => 2-Oxobutanoate + L-Cysteine + Ammonium in the cytosol. Cystathionine g lyase (EC 4.4.1.1), encoded by 314232_SAMN02436109_GCA_000152785_02014. Rhea 14005, 14006; KEGG R01001; MetaNetX MNXR97012.
- L-Cysteine + O-Succinyl-L-homoserine => L-Cystathionine + H+ + Succinate in the cytosol. O-succinylhomoserine lyase (L-cysteine) (EC 2.5.1.48), encoded by 314232_SAMN02436109_GCA_000152785_01457 or 314232_SAMN02436109_GCA_000152785_02014. Rhea 20397, 20398; KEGG R03260; MetaNetX MNXR104380.
- L-Cystathionine + H2O => L-Homocysteine + Ammonium + Pyruvate in the cytosol. Cystathionine b-lyase (EC 4.4.1.8), encoded by 314232_SAMN02436109_GCA_000152785_01956. Rhea 13965, 13966; KEGG R01286; MetaNetX MNXR96469.
- S-Adenosyl-L-methionine + L-Homocysteine => S-Adenosyl-L-homocysteine + H+ + L-Methionine in the cytosol. Homocysteine S-methyltransferase (EC 2.1.1.10), encoded by 314232_SAMN02436109_GCA_000152785_01431 or 314232_SAMN02436109_GCA_000152785_01991. Rhea 21820, 21821; KEGG R00650; MetaNetX MNXR100577.
- S-Adenosyl-L-methionine + Cytosine <=> 5-Methylcytosine + S-Adenosyl-L-homocysteine + H+ in the cytosol. Cytosine 5 methyltransferase (EC 2.1.1.37), no gene assigned. MetaNetX MNXR97062.
- ATP + H2O + L-Methionine => S-Adenosyl-L-methionine + Phosphate + Diphosphate in the cytosol. Methionine adenosyltransferase (EC 2.5.1.6), encoded by 314232_SAMN02436109_GCA_000152785_00230. Rhea 21080, 21081; KEGG R00177; MetaNetX MNXR101407.
- Hydrogen peroxide + L-Methionine => H2O + L-Methionine Sulfoxide in the cytosol. Methionine oxidation (spontaneous), spontaneous (no gene). MetaNetX MNXR101479.
- L-Methionine Sulfoxide + Reduced thioredoxin => H2O + L-Methionine + Oxidized thioredoxin in the cytosol. L-methionine-S-oxide reductase (EC 1.8.4.13, 1.8.4.14), encoded by 314232_SAMN02436109_GCA_000152785_01053 or 314232_SAMN02436109_GCA_000152785_01688 or 314232_SAMN02436109_GCA_000152785_01995 or 314232_SAMN02436109_GCA_000152785_02348 or (314232_SAMN02436109_GCA_000152785_01688 and 314232_SAMN02436109_GCA_000152785_02348) or (314232_SAMN02436109_GCA_000152785_01688 and 314232_SAMN02436109_GCA_000152785_02553) or (314232_SAMN02436109_GCA_000152785_01995 and 314232_SAMN02436109_GCA_000152785_02348) or (314232_SAMN02436109_GCA_000152785_01995 and 314232_SAMN02436109_GCA_000152785_02553). KEGG R02025; MetaNetX MNXR101484.
- Hydrogen peroxide + L-Methionine => H2O + L-methionine-R-sulfoxide in the cytosol. Methionine oxidation 2 (spontaneous), spontaneous (no gene). MetaNetX MNXR138590.
- L-methionine-R-sulfoxide + Reduced thioredoxin => H2O + L-Methionine + Oxidized thioredoxin in the cytosol. L-methionine-R-sulfoxide reductase (EC 1.8.4.14), encoded by 314232_SAMN02436109_GCA_000152785_01053 or 314232_SAMN02436109_GCA_000152785_01688 or 314232_SAMN02436109_GCA_000152785_01995 or 314232_SAMN02436109_GCA_000152785_02348 or (314232_SAMN02436109_GCA_000152785_01053 and 314232_SAMN02436109_GCA_000152785_02348) or (314232_SAMN02436109_GCA_000152785_01688 and 314232_SAMN02436109_GCA_000152785_02348) or (314232_SAMN02436109_GCA_000152785_01688 and 314232_SAMN02436109_GCA_000152785_02553) or (314232_SAMN02436109_GCA_000152785_01995 and 314232_SAMN02436109_GCA_000152785_02348) or (314232_SAMN02436109_GCA_000152785_01995 and 314232_SAMN02436109_GCA_000152785_02553). KEGG R07608; MetaNetX MNXR138594.
- L-Homocysteine + 5 Methyltetrahydropteroyltri L glutamate C25H36N8O12 <=> Tetrahydropteroyltri L glutamate C24H34N8O12 + L-Methionine in the cytosol. MS_1, encoded by 314232_SAMN02436109_GCA_000152785_01843.
- 5-Methyltetrahydrofolate + L-Homocysteine => H+ + L-Methionine + 5,6,7,8-Tetrahydrofolate in the cytosol. Methionine synthase (EC 2.1.1.13), encoded by 314232_SAMN02436109_GCA_000152785_00651 or 314232_SAMN02436109_GCA_000152785_00673 or 314232_SAMN02436109_GCA_000152785_03027. Rhea 11172, 11173; KEGG R00946; MetaNetX MNXR101481.
- Hydrogen sulfide + O-Succinyl-L-homoserine <=> H+ + L-Homocysteine + Succinate in the cytosol. O-succinylhomoserine lyase (H2S) (EC 2.5.1.-, 2.5.1.48), encoded by 314232_SAMN02436109_GCA_000152785_00417 or 314232_SAMN02436109_GCA_000152785_01457. Rhea 27826, 27827; KEGG R01288; MetaNetX MNXR104382.
- L-Homoserine + Succinyl-CoA => CoA + O-Succinyl-L-homoserine in the cytosol. Homoserine O-succinyltransferase (EC 2.3.1.46), encoded by 314232_SAMN02436109_GCA_000152785_00894. Rhea 22008, 22009; KEGG R01777; MetaNetX MNXR100741.
- H2O + O-Succinyl-L-homoserine => 2-Oxobutanoate + H+ + Ammonium + Succinate in the cytosol. O succinylhomoserine lyase  elimination   reversible (EC 2.5.1.48, 4.2.99.9), encoded by 314232_SAMN02436109_GCA_000152785_02014. KEGG R00999; MetaNetX MNXR104384.